purine deoxyribonucleosides degradation II in Lachnobacterium bovis NK4B19
Subsystem of Lachnobacterium_bovis_NK4B19_[LacbovNK4B19_FD]-draft (thh32/MiMiC2), a genome-scale metabolic model of Lachnobacterium bovis NK4B19. It holds 5 reactions and 2 genes.

1. Adenosine aminohydrolase (rxn01137_c0), EC 3.5.4.4
   H2O + H+ + Adenosine -> NH3 + Inosine  (cytosol)
   Genes: scaffold00020_38572_39804

2. Deoxyguanosine:orthophosphate ribosyltransferase (rxn01446_c0), EC 2.4.2.2, 2.4.2.4
   Phosphate + Deoxyguanosine <-> deoxyribose-1-phosphate + Guanine  (cytosol)
   Genes: scaffold00002_75116_73878

3. deoxyuridine:orthophosphate 2-deoxy-D-ribosyltransferase (rxn01799_c0), EC 2.4.2.2, 2.4.2.4
   Phosphate + Deoxyuridine <-> Uracil + deoxyribose-1-phosphate  (cytosol)
   Genes: scaffold00002_75116_73878

4. Deoxyinosine:orthophosphate ribosyltransferase (rxn01985_c0), EC 2.4.2.2, 2.4.2.4
   Phosphate + Deoxyinosine <-> HYXN + deoxyribose-1-phosphate  (cytosol)
   Genes: scaffold00002_75116_73878

5. Deoxyadenosine aminohydrolase (rxn01858_c0), EC 3.5.4.4
   H2O + H+ + Deoxyadenosine -> NH3 + Deoxyinosine  (cytosol)
   Genes: scaffold00020_38572_39804

Genes: scaffold00020_38572_39804, scaffold00002_75116_73878